AGORA2 Lactococcus lactis subsp lactis IO 1: Purine synthesis
Organism: Lactococcus lactis subsp lactis IO 1
11 reactions and 12 genes.
Reactions are grouped by the subsystem they have in other AGORA2 strains.

- N6-(1,2-Dicarboxyethyl)-AMP <-> AMP + Fumarate in the cytoplasm. adenylsuccinate lyase (EC 4.3.2.2), encoded by LILO_RS08390.
- (S)-2-[5-Amino-1-(5-phospho-D-ribosyl)imidazole-4-carboxamido]succinate <-> 5-Amino-1-(5-Phospho-D-ribosyl)imidazole-4-carboxamide + Fumarate in the cytoplasm. adenylosuccinate lyase (EC 4.3.2.2), encoded by LILO_RS08390.
- 10-Formyltetrahydrofolate + 5-Amino-1-(5-Phospho-D-ribosyl)imidazole-4-carboxamide <-> 5-Formamido-1-(5-phospho-D-ribosyl)imidazole-4-carboxamide + 5,6,7,8-Tetrahydrofolate in the cytoplasm. Phosphoribosylaminoimidazolecarboxamide Formyltransferase (EC 2.1.2.3), encoded by 1046624.4.1501_12.peg.
- H2O + IMP <-> 5-Formamido-1-(5-phospho-D-ribosyl)imidazole-4-carboxamide in the cytoplasm. IMP Cyclohydrolase (EC 2.1.2.3, 3.5.4.10), encoded by 1046624.4.1501_12.peg.
- L-glutamine + H2O + 5-Phospho-alpha-D-ribose 1-diphosphate -> L-glutamate + Diphosphate + 5-Phospho-beta-D-ribosylamine in the cytoplasm. Glutamine Phosphoribosyldiphosphate Amidotransferase (EC 2.4.2.14), encoded by 1046624.4.1520.peg.
- ATP + Glycine + 5-Phospho-beta-D-ribosylamine -> ADP + N1-(5-Phospho-D-ribosyl)glycinamide + H+ + phosphate in the cytoplasm. phosphoribosylglycinamide synthetase (EC 6.3.4.13), encoded by 1046624.4.1495.peg.
- 10-Formyltetrahydrofolate + N1-(5-Phospho-D-ribosyl)glycinamide -> N2-Formyl-N1-(5-phospho-D-ribosyl)glycinamide + H+ + 5,6,7,8-Tetrahydrofolate in the cytoplasm. phosphoribosylglycinamide formyltransferase, irreversible (EC 2.1.2.2), encoded by 1046624.4.1507_3.peg.
- ATP + N2-Formyl-N1-(5-phospho-D-ribosyl)glycinamide + L-glutamine + H2O -> ADP + 2-(Formamido)-N1-(5-phospho-D-ribosyl)acetamidine + L-glutamate + H+ + phosphate in the cytoplasm. Phosphoribosylformylglycinamidine Synthase (EC 6.3.5.3), encoded by 1046624.4.1521_5.peg or 1046624.4.1522_6.peg or 1046624.4.1523_7.peg.
- ATP + 2-(Formamido)-N1-(5-phospho-D-ribosyl)acetamidine -> ADP + 5-amino-1-(5-phospho-D-ribosyl)imidazole + 2 H+ + phosphate in the cytoplasm. phosphoribosylaminoimidazole synthase (EC 6.3.3.1), encoded by 1046624.4.1508_8.peg.
- 5-amino-1-(5-phospho-D-ribosyl)imidazole + ATP + Bicarbonate -> 5-amino-1-(5-phospho-D-ribosyl)imidazole-4-carboxylate + ADP + H+ + phosphate in the cytoplasm. Phosphoribosylaminoimidazole carboxylase (EC 4.1.1.21), encoded by 1046624.4.1491_9.peg or 1046624.4.1492_22.peg.
- 5-amino-1-(5-phospho-D-ribosyl)imidazole-4-carboxylate + L-aspartate + ATP -> (S)-2-[5-Amino-1-(5-phospho-D-ribosyl)imidazole-4-carboxamido]succinate + ADP + H+ + phosphate in the cytoplasm. phosphoribosylaminoimidazolesuccinocarboxamide synthase (EC 6.3.2.6), encoded by 1046624.4.1524_10.peg.